AGORA2 Lactococcus garvieae Lg2: Vitamin A metabolism
Organism: Lactococcus garvieae Lg2
4 reactions and 7 genes.
Reactions are grouped by the subsystem they have in other AGORA2 strains.

1. Retinol Dehydrogenase (All-Trans) (RDH1), EC 1.1.1.1, 1.1.1.105
   Nicotinamide adenine dinucleotide + All-trans-Retinol <=> proton + Nicotinamide adenine dinucleotide - reduced + All-trans-Retinal  (cytoplasm)
   Genes: WP_014024198.1 or LCGL_RS19475 or WP_014025386.1 or LCGL_RS17705

2. Retinol Isomerase (11-Cis) (RETI1), EC 5.2.1.7
   All-trans-Retinol <=> 11-cis-retinol  (cytoplasm)
   Genes: WP_004258230.1

3. Long-Chain-Alcohol O-Fatty-Acyltransferase (HMR_6671), EC 2.3.1.75, 2.3.1.76, 2.3.1.135
   Palmitoyl-CoA (n-C16:0CoA) + 11-cis-retinol <=> 11-Cis-Retinyl-Palmitate + Coenzyme A  (cytoplasm)
   Genes: LCGL_RS13460 or pta [WP_014024545.1]

4. Acyl-CoA:retinol O-acyltransferase (RTNLAT)
   Acyl coenzyme A + All-trans-Retinol <=> Retinyl Ester + Coenzyme A + proton  (cytoplasm)
   Genes: LCGL_RS13460 or pta [WP_014024545.1]

Genes: LCGL_RS13460, pta, WP_014024198.1, LCGL_RS19475, WP_014025386.1, LCGL_RS17705, WP_004258230.1